# Folate biosynthesis - Cutibacterium acnes TypeIA2 P.acn17
KEGG pathway pav00790
Organism: Cutibacterium acnes TypeIA2 P.acn17 (Prokaryotes > Bacteria > Actinomycetota > Cutibacterium)
The steps and any description are KEGG's general ones. This genome's genes are matched to them by orthology.
Only part of this genome's gene assignments is listed here.
Class: Metabolism > Metabolism of cofactors and vitamins

[Tetrahydrofolate biosynthesis, GTP => THF (module M00126, partly present)]
1) GTP => Formamidopyrimidine nucleoside triphosphate. GTP + H2O <=> Formamidopyrimidine nucleoside triphosphate (R00428, EC 3.5.4.16). Catalysed by GTP cyclohydrolase IA: TIA2EST22_01340.
2) Formamidopyrimidine nucleoside triphosphate => 2,5-Diaminopyrimidine nucleoside triphosphate. Formamidopyrimidine nucleoside triphosphate + H2O <=> 2,5-Diaminopyrimidine nucleoside triphosphate + Formate (R05046, EC 3.5.4.16). Catalysed by GTP cyclohydrolase IA: TIA2EST22_01340.
3) 2,5-Diaminopyrimidine nucleoside triphosphate <=> 2,5-Diamino-6-(5'-triphosphoryl-3',4'-trihydroxy-2'-oxopentyl)-amino-4-oxopyrimidine (R05048, EC 3.5.4.16). Catalysed by GTP cyclohydrolase IA: TIA2EST22_01340.
4) 2,5-Diamino-6-(5'-triphosphoryl-3',4'-trihydroxy-2'-oxopentyl)-amino-4-oxopyrimidine => 7,8-Dihydroneopterin 3'-triphosphate. 7,8-Dihydroneopterin 3'-triphosphate + H2O <=> 2,5-Diamino-6-(5'-triphosphoryl-3',4'-trihydroxy-2'-oxopentyl)-amino-4-oxopyrimidine (R04639, EC 3.5.4.16). Catalysed by GTP cyclohydrolase IA: TIA2EST22_01340.
5) 7,8-Dihydroneopterin 3'-triphosphate => Dihydroneopterin phosphate. Reaction R04638.
6) Dihydroneopterin phosphate => 7,8-Dihydroneopterin. Reaction R04621.
7) 7,8-Dihydroneopterin => 6-(Hydroxymethyl)-7,8-dihydropterin. 7,8-Dihydroneopterin <=> Glycolaldehyde + 6-(Hydroxymethyl)-7,8-dihydropterin (R03504, EC 4.1.2.25). Catalysed by 7,8-dihydroneopterin aldolase/epimerase/oxygenase: TIA2EST22_01390.
8) 6-(Hydroxymethyl)-7,8-dihydropterin => 6-Hydroxymethyl-7,8-dihydropterin diphosphate. ATP + 6-(Hydroxymethyl)-7,8-dihydropterin <=> AMP + 6-Hydroxymethyl-7,8-dihydropterin diphosphate (R03503, EC 2.7.6.3). Catalysed by 2-amino-4-hydroxy-6-hydroxymethyldihydropteridine diphosphokinase: TIA2EST22_01395.
9) From the product of step 7: 6-(Hydroxymethyl)-7,8-dihydropterin => Dihydropteroate. 6-(Hydroxymethyl)-7,8-dihydropterin + 4-Aminobenzoate <=> Dihydropteroate + H2O (R03066, EC 2.5.1.15). Catalysed by dihydropteroate synthase: TIA2EST22_01385.
10) From the product of step 8: 6-Hydroxymethyl-7,8-dihydropterin diphosphate => Dihydropteroate. 6-Hydroxymethyl-7,8-dihydropterin diphosphate + 4-Aminobenzoate <=> Diphosphate + Dihydropteroate (R03067, EC 2.5.1.15). Catalysed by dihydropteroate synthase: TIA2EST22_01385.
11) Dihydropteroate => Dihydrofolate. ATP + Dihydropteroate + L-Glutamate <=> ADP + Orthophosphate + Dihydrofolate (R02237, EC 6.3.2.12, 6.3.2.17). Catalysed by dihydrofolate synthase / folylpolyglutamate synthase: TIA2EST22_04130.
12) Dihydrofolate <=> Tetrahydrofolate. Tetrahydrofolate + NAD+ <=> Dihydrofolate + NADH + H+ (R00936, EC 1.5.1.3). Catalysed by dihydrofolate reductase: TIA2EST22_08195. Alternatively: Tetrahydrofolate + NADP+ <=> Dihydrofolate + NADPH + H+ (R00939, EC 1.5.1.3). Catalysed by dihydrofolate reductase: TIA2EST22_08195.

[Molybdenum cofactor biosynthesis, GTP => molybdenum cofactor (module M00880, partly present)]
1) GTP => (8S)-3',8-Cyclo-7,8-dihydroguanosine 5'-triphosphate. GTP + S-Adenosyl-L-methionine + Reduced acceptor <=> (8S)-3',8-Cyclo-7,8-dihydroguanosine 5'-triphosphate + 5'-Deoxyadenosine + L-Methionine + Acceptor (R09394, EC 4.1.99.22). Catalysed by GTP 3',8-cyclase: moaA (TIA2EST22_02505).
2) (8S)-3',8-Cyclo-7,8-dihydroguanosine 5'-triphosphate => Precursor Z. (8S)-3',8-Cyclo-7,8-dihydroguanosine 5'-triphosphate + H2O <=> Precursor Z + Diphosphate (R11372, EC 4.6.1.17). Catalysed by cyclic pyranopterin monophosphate synthase: TIA2EST22_02485.
3) Precursor Z => Molybdopterin. Precursor Z + 2 Thiocarboxy-[sulfur-carrier protein] <=> Molybdopterin + 2 Sulfur-carrier protein (R09395, EC 2.8.1.12). Catalysed by molybdopterin synthase catalytic subunit: TIA2EST22_02495.
4) Molybdopterin => Adenylated molybdopterin. Reaction R09726.
5) Adenylated molybdopterin => Molybdoenzyme molybdenum cofactor. Adenylated molybdopterin + Molybdate <=> Molybdoenzyme molybdenum cofactor + AMP + H2O (R09735, EC 2.10.1.1). Catalysed by molybdopterin molybdotransferase: TIA2EST22_02465, TIA2EST22_02490.

[Further reactions]
- GTP => 2,5-Diamino-6-(5-phospho-D-ribosylamino)pyrimidin-4(3H)-one. GTP + 4 H2O <=> Formate + 2,5-Diamino-6-(5-phospho-D-ribosylamino)pyrimidin-4(3H)-one + 2 Orthophosphate (R00425, EC 3.5.4.25). Catalysed by 3,4-dihydroxy 2-butanone 4-phosphate synthase / GTP cyclohydrolase II: TIA2EST22_08595.
- 7,8-Dihydroneopterin => 7,8-Dihydroxanthopterin. 7,8-Dihydroneopterin + Oxygen <=> 7,8-Dihydroxanthopterin + Formate + Glycolaldehyde (R11037, EC 1.13.11.81). Catalysed by 7,8-dihydroneopterin aldolase/epimerase/oxygenase: TIA2EST22_01390.
- 7,8-Dihydroneopterin <=> 7,8-Dihydromonapterin (R11073, EC 5.1.99.8). Catalysed by 7,8-dihydroneopterin aldolase/epimerase/oxygenase: TIA2EST22_01390.
- Dihydrofolate <=> Folate. Dihydrofolate + NAD+ <=> Folate + NADH + H+ (R02235, EC 1.5.1.3). Catalysed by dihydrofolate reductase: TIA2EST22_08195.
- Folate => Tetrahydrofolate. Tetrahydrofolate + 2 NAD+ <=> Folate + 2 NADH + 2 H+ (R00937, EC 1.5.1.3). Catalysed by dihydrofolate reductase: TIA2EST22_08195.
- Tetrahydrofolate <=> THF-L-glutamate. ATP + Tetrahydrofolate + L-Glutamate <=> ADP + Orthophosphate + THF-L-glutamate (R00942, EC 6.3.2.17). Catalysed by dihydrofolate synthase / folylpolyglutamate synthase: TIA2EST22_04130.
- Folate => Tetrahydrofolate. Tetrahydrofolate + 2 NADP+ <=> Folate + 2 NADPH + 2 H+ (R00940, EC 1.5.1.3). Catalysed by dihydrofolate reductase: TIA2EST22_08195.
- Dihydrofolate <=> Folate. Dihydrofolate + NADP+ <=> Folate + NADPH + H+ (R02236, EC 1.5.1.3). Catalysed by dihydrofolate reductase: TIA2EST22_08195.
- 7,8-Dihydrobiopterin => Tetrahydrobiopterin. Tetrahydrobiopterin + NADP+ <=> 7,8-Dihydrobiopterin + NADPH + H+ (R11765, EC 1.5.1.3). Catalysed by dihydrofolate reductase: TIA2EST22_08195.
- Molybdoenzyme molybdenum cofactor => Guanylyl molybdenum cofactor. Molybdoenzyme molybdenum cofactor + GTP <=> Guanylyl molybdenum cofactor + Diphosphate (R11581, EC 2.7.7.77). Catalysed by molybdenum cofactor guanylyltransferase: TIA2EST22_02555.
- Chorismate => 4-Amino-4-deoxychorismate. Chorismate + L-Glutamine <=> 4-Amino-4-deoxychorismate + L-Glutamate (R01716, EC 2.6.1.85). Catalysed by para-aminobenzoate synthetase: TIA2EST22_09675.
- 4-Amino-4-deoxychorismate => 4-Aminobenzoate. 4-Amino-4-deoxychorismate <=> 4-Aminobenzoate + Pyruvate (R05553, EC 4.1.3.38). Catalysed by 4-amino-4-deoxychorismate lyase: TIA2EST22_11075.
- THF-polyglutamate <=> THF-polyglutamate. ATP + THF-polyglutamate(n) + L-Glutamate <=> ADP + Orthophosphate + THF-polyglutamate(n+1) (R04241, EC 6.3.2.17). Catalysed by dihydrofolate synthase / folylpolyglutamate synthase: TIA2EST22_04130.
